Pathway: Chlorocyclohexane and chlorobenzene degradation - Synechococcus sp. NIES-970
KEGG pathway synn00361
Organism: Synechococcus sp. NIES-970 (Prokaryotes > Bacteria > Cyanobacteriota > Picosynechococcus)
Derived from the reference map by orthology, which does not show that the pathway is active here.
Only part of this genome's gene assignments is listed here.
Class: Metabolism > Xenobiotics biodegradation and metabolism

Reactions
  2,5-Dichloro-carboxymethylenebut-2-en-4-olide => 2,5-Dichloro-4-oxohex-2-enedioate. 2,5-Dichloro-carboxymethylenebut-2-en-4-olide + H2O <=> 2,5-Dichloro-4-oxohex-2-enedioate (R06835, EC 3.1.1.45). Catalysed by carboxymethylenebutenolidase: NIES970_23800.
  cis-2-Chloro-4-carboxymethylenebut-2-en-1,4-olide => 2-Chloromaleylacetate. cis-2-Chloro-4-carboxymethylenebut-2-en-1,4-olide + H2O <=> 2-Chloromaleylacetate (R05511, EC 3.1.1.45). Catalysed by carboxymethylenebutenolidase: NIES970_23800.
  trans-4-Carboxymethylenebut-2-en-4-olide => 2-Maleylacetate. trans-4-Carboxymethylenebut-2-en-4-olide + H2O <=> 2-Maleylacetate (R06838, EC 3.1.1.45). Catalysed by carboxymethylenebutenolidase: NIES970_23800.
  cis-4-Carboxymethylenebut-2-en-4-olide => 2-Maleylacetate. cis-4-Carboxymethylenebut-2-en-4-olide + H2O <=> 2-Maleylacetate (R03893, EC 3.1.1.45). Catalysed by carboxymethylenebutenolidase: NIES970_23800.
  Protoanemonin => cis-Acetylacrylate. Protoanemonin + H2O <=> cis-Acetylacrylate (R05510, EC 3.1.1.45). Catalysed by carboxymethylenebutenolidase: NIES970_23800.
  2,3,5-Trichlorodienelactone => 2,3,5-Trichloromaleylacetate. 2,3,5-Trichlorodienelactone + H2O <=> 2,3,5-Trichloromaleylacetate (R09136, EC 3.1.1.45). Catalysed by carboxymethylenebutenolidase: NIES970_23800.
